M4_S151.asm1 (Gibbons-Lab/2023_cdiff_venturelli): Inorganic Ion Transport and Metabolism
Organism: an organism or community that the file does not name
23 reactions and 10 genes.
The model file names no subsystems; reactions are grouped by the subsystem or pathway that their identifiers have in BiGG, VMH, KEGG or MetaCyc, so a group may be only a fragment of its pathway.

1. Cadmium (+2) transport in via permease (no H+) (CD2tpp)
   Cadmium [periplasm] -> Cadmium [cytosol]

2. Cobalt transport in via permease (no H+) (COBALT2tpp)
   Co2+ [periplasm] -> Co2+ [cytosol]

3. FMNH2-dependent monooxygenase (methanesulfonate) (FDMO2), EC 1.14.14.34, 1.14.14.5
   Reduced FMN + Methanesulfonate + O2 -> Formaldehyde + FMN C17H19N4O9P + H2O + H+ + Sulfite  (cytosol)

4. Iron (+2) transport in via permease (no H+) (FE2tpp)
   Fe2+ [periplasm] -> Fe2+ [cytosol]

5. Hydrogen sulfide oxidation (H2SO)
   Hydrogen sulfide + 2 O2 -> 2 H+ + Sulfate  (cytosol)
   Genes: none (spontaneous)

6. Potassium ABC transporter (periplasm) (Kabcpp), EC 3.6.3.10, 3.6.3.12
   ATP [cytosol] + H2O [cytosol] + Potassium [periplasm] -> ADP [cytosol] + H+ [cytosol] + Potassium [cytosol] + Phosphate [cytosol]
   Genes: M4_S151_k141_73_202

7. Nitrious oxide transport (diffusion) (N2Otpp)
   Nitrous oxide [periplasm] <-> Nitrous oxide [cytosol]
   Genes: none (spontaneous)

8. Ammonia reversible transport (periplasm) (NH4tpp)
   Ammonium [periplasm] <-> Ammonium [cytosol]
   Genes: none (spontaneous)

9. Nickel transport via ABC system (uptake, periplasm) (NI2uabcpp), EC 3.6.3.24
   ATP [cytosol] + H2O [cytosol] + Nickel [periplasm] -> ADP [cytosol] + H+ [cytosol] + Nickel [cytosol] + Phosphate [cytosol]
   Genes: M4_S151_k141_21_231

10. O2 transport via diffusion (periplasm) (O2tpp)
   O2 [periplasm] <-> O2 [cytosol]
   Genes: none (spontaneous)

11. Salmochelin S4 Fe III transport via ABC system periplasm (SALCHS4FEabcpp)
   ATP [cytosol] + H2O [cytosol] + Salmochelin-S4-Fe-III [periplasm] -> ADP [cytosol] + H+ [cytosol] + Phosphate [cytosol] + Salmochelin-S4-Fe-III [cytosol]
   Genes: M4_S151_k141_23_113

12. Salmochelin S4 Fe III reduction Fe III unloading (SALCHS4FER1)
   Flavin adenine dinucleotide reduced + 2 Salmochelin-S4-Fe-III -> Flavin adenine dinucleotide oxidized + 2 Fe2+ + 4 H+ + 2 Salmochelin-S4  (cytosol)

13. Salmochelin S4 transport secretion periplasm (SALCHS4tex)
   H+ [periplasm] + Salmochelin-S4 [periplasm] -> H+ [cytosol] + Salmochelin-S4 [extracellular space]

14. Selenite transport via diffusion, cytosol (SELTt)
   Selenite [extracellular space] <-> Selenite [cytosol]

15. Selenatenate transport via ABC system (periplasm) (SELabcpp)
   ATP [cytosol] + H2O [cytosol] + Selenate [periplasm] -> ADP [cytosol] + H+ [cytosol] + Phosphate [cytosol] + Selenate [cytosol]
   Genes: M4_S151_k141_53_366 or M4_S151_k141_9_422

16. Selenate reductase (SELR)
   Menaquinol 8 + Selenate -> H2O + Menaquinone 8 + Selenite  (cytosol)
   Genes: M4_S151_k141_76_105 or M4_S151_k141_76_16

17. Sulfate transport via ABC system (periplasm) (SULabcpp), EC 3.6.3.25
   ATP [cytosol] + H2O [cytosol] + Sulfate [periplasm] -> ADP [cytosol] + H+ [cytosol] + Phosphate [cytosol] + Sulfate [cytosol]
   Genes: M4_S151_k141_21_15 or M4_S151_k141_67_20 or M4_S151_k141_9_422

18. Thiosulfate transport via ABC system (periplasm) (TSULabcpp), EC 3.6.3.25
   ATP [cytosol] + H2O [cytosol] + Thiosulfate [periplasm] -> ADP [cytosol] + H+ [cytosol] + Phosphate [cytosol] + Thiosulfate [cytosol]
   Genes: M4_S151_k141_67_20 or M4_S151_k141_9_422

19. Zinc transport in via permease (no H+) (ZN2tpp)
   Zinc [periplasm] -> Zinc [cytosol]

20. Cuprous Oxidase (Cu+1) (CU1Opp), EC 1.16.3
   4 Cu+ + 4 H+ + O2 -> 4 Copper + 2 H2O  (periplasm)

21. Copper transport in via permease (no H+) (CU2tpp)
   Copper [periplasm] -> Copper [cytosol]

22. Chloride transport out via proton antiport (2:1) (periplasm) (CLt3_2pp)
   2 Chloride [cytosol] + H+ [periplasm] -> 2 Chloride [periplasm] + H+ [cytosol]
   Genes: M4_S151_k141_3_25

23. Chloride ion transport in via diffusion (periplasm) (CLtipp)
   Chloride [periplasm] -> Chloride [cytosol]